One subsystem of 598550.0 (lanl/friendlyNets), a genome-scale metabolic model of Pseudomonas sp. ICMP 17674: 16 reactions and 16 genes.
The model file names no subsystems; reactions are grouped by the subsystem or pathway that their identifiers have in BiGG, VMH, KEGG or MetaCyc, so a group may be only a fragment of its pathway.

- NADH + H+ + Dihydrobiopterin <-> NAD + Tetrahydrobiopterin in the cytosol. 5,6,7,8-tetrahydrobiopterin:NAD+ oxidoreductase (EC 1.5.1.34, 1.6.99.7), encoded by WP_057440983.1.
- NADPH + H+ + Dihydrobiopterin <-> NADP + Tetrahydrobiopterin in the cytosol. 5,6,7,8-tetrahydrobiopterin:NADP+ oxidoreductase (EC 1.5.1.34), encoded by WP_057440983.1.
- L-Glutamine + Chorismate <-> L-Glutamate + ADC in the cytosol. chorismate:L-glutamine aminotransferase (EC 2.6.1.85), encoded by WP_271043717.1 or WP_057440330.1.
- ATP + L-Glutamate + Dihydropteroate -> ADP + Phosphate + H+ + Dihydrofolate in the cytosol. 7,8-dihydropteroate:L-glutamate ligase (ADP-forming) (EC 6.3.2.12, 6.3.2.17), encoded by WP_115128632.1 and WP_115128632.1.
- ATP + L-Glutamate + Tetrahydrofolate -> THF-L-glutamate + ADP + Phosphate + H+ in the cytosol. Tetrahydrofolate:L-glutamate gamma-ligase (ADP-forming) (EC 6.3.2.17), encoded by WP_115128632.1.
- ADC -> Pyruvate + H+ + ABEE in the cytosol. 4-amino-4-deoxychorismate pyruvate-lyase (EC 4.1.3.38), encoded by WP_198849107.1.
- ABEE + 2-Amino-4-hydroxy-6-hydroxymethyl-7-8-dihydropteridinediphosphate -> PPi + H+ + Dihydropteroate in the cytosol. 2-amino-4-hydroxy-6-hydroxymethyl-7,8-dihydropteridine-diphosphate:4-aminobenzoate 2-amino-4-hydroxydihydropteridine-6-methenyltransferase (EC 2.5.1.15), encoded by WP_170060139.1 or WP_057440161.1 or WP_169960146.1.
- ABEE + 6-hydroxymethyl dihydropterin <-> H2O + Dihydropteroate in the cytosol. 2-amino-4-hydroxy-6-hydroxymethyl-7,8-dihydropteridine:4-aminobenzoate 2-amino-4-hydroxydihydropteridine-6-methenyltransferase (EC 2.5.1.15), encoded by WP_170060139.1 or WP_057440161.1 or WP_169960146.1.
- H2O + GTP -> Formamidopyrimidine nucleoside triphosphate in the cytosol. GTP 8,9-hydrolase (EC 3.5.4.16), encoded by WP_057440723.1 or WP_057436461.1 or WP_271043578.1.
- Formamidopyrimidine nucleoside triphosphate + H2O <-> 2,5-Diaminopyrimidine nucleoside triphosphate + Formate + H+ in the cytosol. formamidopyrimidine nucleoside triphosphate amidohydrolase (EC 3.5.4.16), encoded by WP_057440723.1 or WP_057436461.1 or WP_271043578.1.
- 2,5-Diaminopyrimidine nucleoside triphosphate <-> 2,5-Diamino-6-(5'-triphosphoryl-3',4'-trihydroxy-2'-oxopentyl)- amino-4-oxopyrimidine in the cytosol. 2,5-Diaminopyrimidine nucleoside triphosphate mutase (EC 3.5.4.16), encoded by WP_057440723.1 or WP_057436461.1 or WP_271043578.1.
- 2,5-Diamino-6-(5'-triphosphoryl-3',4'-trihydroxy-2'-oxopentyl)- amino-4-oxopyrimidine -> 7,8-Dihydroneopterin 3'-triphosphate + H2O in the cytosol. 2-Amino-4-hydroxy-6-(erythro-1,2,3-trihydroxypropyl) dihydropteridine triphosphate hydrolase (EC 3.5.4.16), encoded by WP_057440723.1 or WP_057436461.1 or WP_271043578.1 or WP_057958314.1.
- 3 H2O + 7,8-Dihydroneopterin 3'-triphosphate -> 3 Phosphate + 3 H+ + Dihydroneopterin in the cytosol. 2-Amino-4-hydroxy-6-(erythro-1,2,3-trihydroxypropyl) dihydropteridine triphosphate phosphohydrolase (alkaline optimum) (EC 3.1.3.1), encoded by WP_271044006.1 or WP_115129017.1.
- Dihydroneopterin <-> Glycolaldehyde + 6-hydroxymethyl dihydropterin in the cytosol. 2-amino-4-hydroxy-6-(D-erythro-1,2,3-trihydroxypropyl)-7,8-dihydropteridine glycolaldehyde-lyase (EC 4.1.2.25), encoded by WP_057440310.1.
- ATP + 6-hydroxymethyl dihydropterin -> AMP + H+ + 2-Amino-4-hydroxy-6-hydroxymethyl-7-8-dihydropteridinediphosphate in the cytosol. ATP:2-amino-4-hydroxy-6-hydroxymethyl-7,8-dihydropteridine 6'-pyrophosphotransferase (EC 2.7.6.3), encoded by WP_057440161.1 or WP_169960146.1.
- Base Q + 2 NADP <-> 7-Cyano-7-deazaguanine + 2 NADPH + 3 H+ in the cytosol. 7-aminomethyl-7-carbaguanine:NADP+ oxidoreductase (EC 1.7.1.13), encoded by WP_057438537.1.

Subsystem: Folate biosynthesis